One subsystem of 912594.4 (emmamglass/ProbioticsAndWomensHealth), a genome-scale metabolic model of Mycolicibacterium iranicum: 4 reactions and 5 genes.
The model file names no subsystems; reactions are grouped by the subsystem or pathway that their identifiers have in BiGG, VMH, KEGG or MetaCyc, so a group may be only a fragment of its pathway.
Identifiers like mgi:Mflv_0591 are KEGG genes, often of other species, which seem to stand in for this genome's matching genes.

1. R09227, EC 1.14.12.-
   Phthalate + NADH + O2 + H+ -> Phthalate 3,4-cis-dihydrodiol + NAD  (cytosol)
   Genes: mgi:Mflv_0591 or mrh:MycrhN_3146

2. rxn03922, EC 1.13.11.-
   Phenanthrene-3,4-diol + O2 -> 2-Hydroxy-2H-benzo[h]chromene-2-carboxylate + H+  (cytosol)
   Genes: mmc:Mmcs_1630

3. rxn07608, EC 1.13.-.-
   2,3-Dihydroxy-2'-carboxybiphenyl + O2 -> 2-Hydroxy-6-oxo-6-(2-carboxyphenyl)-hexa-2,4-dienoate + H+  (cytosol)
   Genes: ag:BAC75997

4. 1-Hydroxy-2-Naphthoate,Nadh:Oxygen Oxidoreductase (2-Hydroxylating, Decarboxylating), EC 1.14.13.1, 1.14.13.135
   1-Hydroxy-2-naphthoate + NADH + O2 + 2 H+ -> 1,2-Naphthalenediol + H2O + NAD + CO2  (cytosol)
   Genes: jli:EXU32_08600

Genes: mgi:Mflv_0591, mrh:MycrhN_3146, mmc:Mmcs_1630, ag:BAC75997, jli:EXU32_08600

Subsystem: Polycyclic aromatic hydrocarbon degradation